# Folate transport and metabolism - Bacillus sp. BH072
KEGG pathway bacb04981
Organism: Bacillus sp. BH072 (Prokaryotes > Bacteria > Bacilli > Bacillus)
Derived from the reference map by orthology, which does not show that the pathway is active here.
Class: Organismal Systems > Digestive system

Genes:
  OY17_14875: hypothetical protein [K01934; EC 6.3.3.2]
  OY17_13015: dihydrofolate reductase [K00287; EC 1.5.1.3]
  OY17_00705: serine hydroxymethyltransferase [K00600; EC 2.1.2.1]
  OY17_05470: thymidylate synthase [K00560; EC 2.1.1.45]
  OY17_13020: thymidylate synthase [K00560; EC 2.1.1.45]
  mmuM (OY17_04085): homocysteine methyltransferase [K00547; EC 2.1.1.10]
